One subsystem of Lactobacillus mucosae strain WCC8 (Tjmoutinho/Lactobacillus), a genome-scale metabolic model of Limosilactobacillus mucosae: 9 reactions and 8 genes.
The model file names no subsystems; reactions are grouped by the subsystem or pathway that their identifiers have in BiGG, VMH, KEGG or MetaCyc, so a group may be only a fragment of its pathway.

1. sn-Glycero-3-phosphocholine glycerophosphohydrolase, EC 3.1.4.2, 3.1.4.46
   H2O + Glycerophosphocholine => H+ + Glycerol-3-phosphate + Choline  (cytosol)
   Genes: 97478_._20_._peg_._1593 or 97478_._20_._peg_._879

2. sn-Glycerol-3-phosphate:NADP+ 2-oxidoreductase, EC 1.1.1.94
   NADP + Glycerol-3-phosphate <=> NADPH + H+ + Glycerone-phosphate  (cytosol)
   Genes: 97478_._20_._peg_._511 or 97478_._20_._peg_._511

3. sn-Glycerol-3-phosphate:NAD+ 2-oxidoreductase, EC 1.1.1.8, 1.1.1.94
   NAD + Glycerol-3-phosphate <=> NADH + H+ + Glycerone-phosphate  (cytosol)
   Genes: 97478_._20_._peg_._511 or 97478_._20_._peg_._511

4. Acyl-CoA:glycerone-phosphate O-acyltransferase, EC 2.3.1.42
   Glycerone-phosphate + Acyl-CoA <=> CoA + Acylglycerone phosphate  (cytosol)
   Genes: 97478_._20_._peg_._145 or 97478_._20_._peg_._1685

5. sn-Glycero-3-phosphoethanolamine glycerophosphohydrolase, EC 3.1.4.2, 3.1.4.46
   H2O + Glycerophosphoethanolamine <=> H+ + Glycerol-3-phosphate + Aminoethanol  (cytosol)
   Genes: 97478_._20_._peg_._1593 or 97478_._20_._peg_._879

6. CTP:sn-glycerol-3-phosphate cytidylyltransferase, EC 2.7.7.39
   CTP + Glycerol-3-phosphate => PPi + CDPglycerol  (cytosol)

7. ethanolamine ammonia-lyase (acetaldehyde-forming), EC 4.3.1.7
   Aminoethanol <=> NH3 + Acetaldehyde  (cytosol)
   Genes: 97478_._20_._peg_._1798

8. ATP:choline phosphotransferase, EC 2.7.1.32
   ATP + Choline <=> ADP + H+ + Phosphocholine  (cytosol)
   Genes: 97478_._20_._peg_._688

9. CTP:ethanolamine-phosphate cytidylyltransferase, EC 2.7.7.14
   CTP + Phosphoethanolamine <=> PPi + CDPethanolamine  (cytosol)
   Genes: 97478_._20_._peg_._1729

Genes: 97478_._20_._peg_._1798, 97478_._20_._peg_._511, 97478_._20_._peg_._1593, 97478_._20_._peg_._879, 97478_._20_._peg_._1729, 97478_._20_._peg_._688, 97478_._20_._peg_._145, 97478_._20_._peg_._1685

Subsystem: Glycerophospholipid metabolism